# C5-Branched dibasic acid metabolism - Streptococcus sp. KHUD_012
KEGG pathway stkd00660
Organism: Streptococcus sp. KHUD_012
The steps and any description are KEGG's general ones. This genome's genes are matched to them by orthology.
Only part of this genome's gene assignments is listed here.
Class: Metabolism > Carbohydrate metabolism

[Reactions]
Pyruvate => (S)-2-Acetolactate. (S)-2-Acetolactate + CO2 <=> 2 Pyruvate (R00226, EC 2.2.1.6). Catalysed by acetolactate synthase I/III small subunit: ilvN (ABVF55_09210).
